A KEGG organism pathway
Organism: Xylella fastidiosa MUL0034 (Prokaryotes > Bacteria > other Gammaproteobacteria > Xylella)
The steps and any description are KEGG's general ones. This genome's genes are matched to them by orthology.
Only part of this genome's gene assignments is listed here.

[Reactions]
Gangliotriaosylceramide-II3 sulfate => Lactosylceramide sulfate. Gangliotriaosylceramide-II3 sulfate + H2O <=> Lactosylceramide sulfate + N-Acetyl-D-galactosamine (R12963, EC 3.2.1.52). Catalysed by hexosaminidase: P303_00720.
Globoside => alpha-D-Galactosyl-(1->4)-beta-D-galactosyl-(1->4)-beta-D-glucosyl-(1<->1)-ceramide. alpha-D-Galactosyl-(1->4)-beta-D-galactosyl-(1->4)-beta-D-glucosyl-(1<->1)-ceramide + N-Acetyl-D-galactosamine <=> Globoside + H2O (R04184, EC 3.2.1.52). Catalysed by hexosaminidase: P303_00720.
N-Acetyl-D-galactosaminyl-(N-acetylneuraminyl)-D-galactosyl-D-glucosylceramide => GM3. N-Acetyl-D-galactosaminyl-(N-acetylneuraminyl)-D-galactosyl-D-glucosylceramide + H2O <=> GM3 + N-Acetyl-D-galactosamine (R04586, EC 3.2.1.52). Catalysed by hexosaminidase: P303_00720.
GA2 => Lactosylceramide. GA2 + H2O <=> Lactosylceramide + N-Acetyl-D-galactosamine (R03492, EC 3.2.1.52). Catalysed by hexosaminidase: P303_00720.

This pathway is Sphingolipid metabolism - Xylella fastidiosa MUL0034.
KEGG pathway xfl00600
Class: Metabolism > Lipid metabolism
